Cardiolipin Biosynthesis CL(a-13:0/i-17:0/i-13:0/i-18:0) (SMP0047006, PW047912)

Organism: Homo sapiens
Category: Disease

Reactions and transport:
1. NADH + Dihydroxyacetone phosphate + Hydrogen Ion => NAD + Glycerol 3-phosphate; catalyst: Glycerol-3-phosphate dehydrogenase [NAD(+)], cytoplasmic (GPD1)
2. Anteisotridecanoyl-CoA + Glycerol 3-phosphate => Coenzyme A + LPA(a-13:0/0:0); catalyst: Glycerol-3-phosphate acyltransferase 1, mitochondrial (GPAM)
3. Isoheptadecanoyl-CoA + LPA(a-13:0/0:0) => Coenzyme A + PA(a-13:0/i-17:0); catalyst: 1-acyl-sn-glycerol-3-phosphate acyltransferase epsilon (AGPAT5)
4. Cytidine triphosphate + PA(a-13:0/i-17:0) => CDP-DG(a-13:0/i-17:0) + Pyrophosphate; catalyst: Phosphatidate cytidylyltransferase 2 (CDS2); EC 2.7.7.41
5. CDP-DG(a-13:0/i-17:0) + Glycerol 3-phosphate => Cytidine monophosphate + PGP(a-13:0/i-17:0); catalyst: CDP-diacylglycerol--glycerol-3-phosphate 3-phosphatidyltransferase, mitochondrial (PGS1); EC 2.7.8.5
6. Water + PGP(a-13:0/i-17:0) => Phosphate + PG(a-13:0/i-17:0); catalyst: Phosphatidylglycerophosphatase and protein-tyrosine phosphatase 1 (PTPMT1)
7. CDP-DG(i-13:0/i-18:0) + PG(a-13:0/i-17:0) => Cytidine monophosphate + CL(a-13:0/i-17:0/i-13:0/i-18:0); catalyst: Cardiolipin synthase (CRLS1)

Linked pathways:
Glycolysis via Dihydroxyacetone phosphate

Proteins:
Phosphatidate cytidylyltransferase 2 (CDS2, O95674); Cardiolipin synthase (CRLS1, Q9UJA2); CDP-diacylglycerol--glycerol-3-phosphate 3-phosphatidyltransferase, mitochondrial (PGS1, Q32NB8); Glycerol-3-phosphate acyltransferase 1, mitochondrial (GPAM, Q9HCL2); Glycerol-3-phosphate dehydrogenase [NAD(+)], cytoplasmic (GPD1, P21695); Phosphatidylglycerophosphatase and protein-tyrosine phosphatase 1 (PTPMT1, Q8WUK0); 1-acyl-sn-glycerol-3-phosphate acyltransferase epsilon (AGPAT5, Q9NUQ2)

Metabolites:
Anteisotridecanoyl-CoA; CDP-DG(a-13:0/i-17:0); CDP-DG(i-13:0/i-18:0); CL(a-13:0/i-17:0/i-13:0/i-18:0); Coenzyme A; Cytidine monophosphate; Cytidine triphosphate; Dihydroxyacetone phosphate; Glycerol 3-phosphate; Hydrogen Ion; Isoheptadecanoyl-CoA; LPA(a-13:0/0:0); NAD; NADH; PA(a-13:0/i-17:0); PG(a-13:0/i-17:0); PGP(a-13:0/i-17:0); Phosphate; Pyrophosphate; Water

Description:
Cardiolipin (CL) is an important component of the inner mitochondrial membrane where it constitutes about 20% of the total lipid composition. It is essential for the optimal function of numerous enzymes that are involved in mitochondrial energy metabolism. (Wikipedia) Cardiolipin biosynthesis occurs mainly in the mitochondria, but there also exists an alternative synthesis route for CDP-diacylglycerol that takes place in the endoplasmic reticulum. This second route may supplement this pathway. All membrane-localized enzymes are coloured dark green in the image. First, dihydroxyacetone phosphate (or glycerone phosphate) from glycolysis is used by the cytosolic enzyme glycerol-3-phosphate dehydrogenase [NAD(+)] to synthesize sn-glycerol 3-phosphate. Second, the mitochondrial outer membrane enzyme glycerol-3-phosphate acyltransferase esterifies an acyl-group to the sn-1 position of sn-glycerol 3-phosphate to form 1-acyl-sn-glycerol 3-phosphate (lysophosphatidic acid or LPA). Third, the enzyme 1-acyl-sn-glycerol-3-phosphate acyltransferase converts LPA into phosphatidic acid (PA or 1,2-diacyl-sn-glycerol 3-phosphate) by esterifying an acyl-group to the sn-2 position of the glycerol backbone. PA is then transferred to the inner mitochondrial membrane to continue cardiolipin synthesis. Fourth, magnesium-dependent phosphatidate cytidylyltransferase catalyzes the conversion of PA into CDP-diacylglycerol. Fifth, CDP-diacylglycerol--glycerol-3-phosphate 3-phosphatidyltransferase synthesizes phosphatidylglycerophosphate (PGP). Sixth, phosphatidylglycerophosphatase and protein-tyrosine phosphatase dephosphorylates PGP to form phosphatidylglycerol (PG). Last, cardiolipin synthase catalyzes the synthesis of cardiolipin by transferring a phosphatidyl group from a second CDP-diacylglycerol to PG. It requires a divalent metal cation cofactor. Newly synthesized cardiolipins undergo remodeling, a process carried out by the enzyme tafazzin. A mutated tafazzin gene disrupts this post-synthetic remodeling and causes Barth syndrome (BTHS), an X-linked human disease (PMID: 16973164). BTHS patients seem to lack acyl specificity and consequently, many potential cardiolipin species can exist (PMID: 16226238).

References:
PMID 16678169, PMID 21173190, PMID 22409430, PMID 18238778, PMID 16460752, PMID 24549054, PMID 7772607, PMID 14702039, PMID 17974005